Terpenoid backbone biosynthesis in Bifidobacterium animalis subsp. lactis B420
Subsystem of Path2Models BMID000000142560, a genome-scale metabolic model of Bifidobacterium animalis subsp. lactis B420. It holds 14 reactions and 9 genes.
The model assigns no subsystems; reactions are grouped by the KEGG pathway of their KEGG reaction, so a group may be only a fragment of its pathway. Arrows are two-way because the pipeline did not curate directions.

1. 1-Deoxy-D-xylulose-5-phosphate pyruvate-lyase (carboxylating) (MNXR1819_i), EC 2.2.1.7
   H(+) + pyruvate + D-glyceraldehyde 3-phosphate <-> CO(2) + 1-deoxy-D-xylulose 5-phosphate(2-)  (intracellular)
   Genes: W7Y_0592
   KEGG R05636

2. 1-Deoxy-D-xylulose-5-phosphate isomeroreductase (MNXR1818_i), EC 1.1.1.267
   H(+) + NADPH + 1-deoxy-D-xylulose 5-phosphate(2-) <-> 2-C-methyl-D-erythritol 4-phosphate(2-) + NADP(+)  (intracellular)
   Genes: W7Y_1254
   KEGG R05688

3. CTP: 2-C-Methyl-D-erythritol 4-phosphate cytidylyltransferase (MNXR3483_i), EC 2.7.7.60
   H(+) + diphosphate(3-) + 4-CDP-2-C-methyl-D-erythritol(2-) <-> H(+) + 2-C-methyl-D-erythritol 4-phosphate(2-) + CTP(3-)  (intracellular)
   Genes: W7Y_0335
   KEGG R05633

4. dimethyallyl diphosphate:NADP+ oxidoreductase (MNXR57608_i), EC 1.17.1.2
   Dimethylallyl diphosphate + H2O + NADP(+) <-> H(+) + NADPH + 1-hydroxy-2-methyl-2-(E)-butenyl 4-diphosphate  (intracellular)
   Genes: W7Y_1165
   KEGG R07219

5. (E)-4-hydroxy-3-methylbut-2-en-1-yl-diphosphate:oxidized ferredoxin oxidoreductase (hydrating) (MNXR57061_i), EC 1.17.7.1
   H(+) + 2-C-methyl-D-erythritol 2,4-cyclic diphosphate(2-) + 2 reduced ferredoxin <-> 2 oxidized ferredoxin + H2O + 1-hydroxy-2-methyl-2-(E)-butenyl 4-diphosphate  (intracellular)
   Genes: W7Y_1253
   KEGG R08689

6. R08210 (MNXR55241_i), EC 1.17.1.2
   Dimethylallyl diphosphate + H2O + NAD(+) <-> H(+) + NADH(2-) + 1-hydroxy-2-methyl-2-(E)-butenyl 4-diphosphate  (intracellular)
   Genes: W7Y_1165
   KEGG R08210

7. isopentenyl-diphosphate:NAD(P)+ oxidoreductase (MNXR57060_i), EC 1.17.1.2
   H2O + NADP(+) + Isopentenyl diphosphate <-> H(+) + NADPH + 1-hydroxy-2-methyl-2-(E)-butenyl 4-diphosphate  (intracellular)
   Genes: W7Y_1165
   KEGG R05884

8. isopentenyl-diphosphate:NAD+ oxidoreductase (MNXR55660_i), EC 1.17.1.2
   H2O + NAD(+) + Isopentenyl diphosphate <-> H(+) + NADH(2-) + 1-hydroxy-2-methyl-2-(E)-butenyl 4-diphosphate  (intracellular)
   Genes: W7Y_1165
   KEGG R08209

9. ATP:4-(Cytidine 5'-diphospho)-2-C-methyl-D-erythritol 2-phosphotransferase (MNXR1102_i), EC 2.7.1.148
   H(+) + 4-CDP-2-C-methyl-D-erythritol 2-phosphate + ADP <-> 4-CDP-2-C-methyl-D-erythritol(2-) + ATP  (intracellular)
   Genes: W7Y_1610
   KEGG R05634

10. 2-Phospho-4-(cytidine 5'-diphospho)-2-C-methyl-D-erythritol CMP-lyase (cyclizing) (MNXR3474_i), EC 4.6.1.12
   4-CDP-2-C-methyl-D-erythritol 2-phosphate <-> 2-C-methyl-D-erythritol 2,4-cyclic diphosphate(2-) + CMP  (intracellular)
   Genes: W7Y_0994
   KEGG R05637

11. GPPSYN-RXN (MNXR55238_i), EC 2.5.1.1, 2.5.1.10, 2.5.1.29
   Dimethylallyl diphosphate + Isopentenyl diphosphate <-> Geranyl diphosphate + diphosphate(3-)  (intracellular)
   Genes: W7Y_1106
   KEGG R01658

12. Geranyl-diphosphate:isopentenyl-diphosphate geranyltrans-transferase (MNXR55607_i), EC 2.5.1.1, 2.5.1.10, 2.5.1.29
   Geranyl diphosphate + Isopentenyl diphosphate <-> diphosphate(3-) + Farnesyl diphosphate  (intracellular)
   Genes: W7Y_1106
   KEGG R02003

13. (2E,6E)-farnesyl-diphosphate:isopentenyl-diphosphate cistransferase (adding 8 isopentenyl units) (MNXR55990_i), EC 2.5.1.31
   Farnesyl diphosphate + 8 Isopentenyl diphosphate <-> 8 diphosphate(3-) + Undecaprenyl diphosphate  (intracellular)
   Genes: W7Y_1250
   KEGG R06447

14. trans,trans-Farnesyl-diphosphate:isopentenyl-diphosphate farnesyltranstransferase (MNXR55435_i), EC 2.5.1.29
   Farnesyl diphosphate + Isopentenyl diphosphate <-> diphosphate(3-) + Geranylgeranyl diphosphate  (intracellular)
   Genes: W7Y_1106
   KEGG R02061

Genes: W7Y_0592, W7Y_1254, W7Y_0335, W7Y_1610, W7Y_0994, W7Y_1253, W7Y_1165, W7Y_1106, W7Y_1250